Peptidoglycan biosynthesis in Streptococcus pyogenes M1 476
Subsystem of 1207470.4 (emmamglass/Bacterial_Pathogens_GENRE_Database), a genome-scale metabolic model of Streptococcus pyogenes M1 476. It holds 11 reactions and 17 genes.
The model file names no subsystems; reactions are grouped by the subsystem or pathway that their identifiers have in BiGG, VMH, KEGG or MetaCyc, so a group may be only a fragment of its pathway.
Identifiers like salj:SMD11_3465 are KEGG genes, often of other species, which seem to stand in for this genome's matching genes.

1. [Poly-N-Acetyl-D-Glucosaminyl-(1->4)-(N-Acetyl-D-Muramoylpentapeptide)]-Diphosphoundecaprenol:[N-Acetyl-D-Glucosaminyl-(1->4)-N-Acetyl-D-Muramoylpentapeptide]-Diphosphoundecaprenol Polysaccharidetransferase, EC 2.4.1.129
   Bactoprenyl diphosphate => Undecaprenyl-diphospho-N-acetylmuramoyl--N-acetylglucosamine-L-ala-D-glu-meso-2-6-diaminopimeloyl-D-ala-D-ala  (cytosol)
   Genes: salj:SMD11_3465 or dol:Dole_0908 or marj:MARI_23560 or dps:DP2417 or cpy:Cphy_1337

2. Udp-N-Acetyl-D-Glucosamine:Undecaprenyl-Diphospho-N-Acetylmuramoyl-L-Alanyl-Gamma-D-Glutamyl-Meso-2,6-Diaminopimeloyl-D-Alanyl-D-Alanine 4-Beta-N-Acetylglucosaminlytransferase, EC 2.4.1.227
   Undecaprenyl-diphospho-N-acetylmuramoyl-L-alanyl-D-glutamyl-meso-2-6-diaminopimeloyl-D-alanyl-D-alanine + UDP-N-acetylglucosamine <=> Undecaprenyl-diphospho-N-acetylmuramoyl--N-acetylglucosamine-L-ala-D-glu-meso-2-6-diaminopimeloyl-D-ala-D-ala + UDP  (cytosol)
   Genes: spy:SPy_1524

3. ATP:undecaprenol phosphotransferase, EC 2.7.1.66
   Undecaprenol + ATP => Undecaprenylphosphate + ADP + H+  (cytosol)
   Genes: spy:SPy_0475

4. Udpmurac(Oyl-L-Ala-D-Gamma-Glu-L-Lys-D-Ala-D-Ala):Undecaprenyl-Phosphate Phospho-N-Acetylmuramoyl-Pentapeptide-Transferase, EC 2.7.8.13
   UDPMurAc(oyl-L-Ala-D-gamma-Glu-L-Lys-D-Ala-D-Ala) + Undecaprenylphosphate <=> MurAc(oyl-L-Ala-D-gamma-Glu-L-Lys-D-Ala-D-Ala)-diphospho- undecaprenol + UMP  (cytosol)
   Genes: spy:SPy_1662

5. Udp-N-Acetylmuramoyl-L-Alanyl-Gamma-D-Glutamyl-Meso-2,6-Diaminopimeloyl-D-Alanyl-D-Alanine:Undecaprenyl-Phosphate Phospho-N-Acetylmuramoyl-Pentapeptide-Transferase, EC 2.7.8.13
   Undecaprenylphosphate + UDP-N-acetylmuramoyl-L-alanyl-D-glutamyl-6-carboxy-L-lysyl-D-alanyl- D-alanine <=> Undecaprenyl-diphospho-N-acetylmuramoyl-L-alanyl-D-glutamyl-meso-2-6-diaminopimeloyl-D-alanyl-D-alanine + UMP  (cytosol)
   Genes: spy:SPy_1662

6. Udp-N-Acetyl-D-Glucosamine:N-Acetyl-Alpha-D-Muramyl(Oyl-L-Ala-Gamma-D-Glu-L-Lys-D-Ala-D-Ala)-Diphosphoundecaprenol 4-Beta-N-Acetylglucosaminlytransferase, EC 2.4.1.227
   UDP-N-acetylglucosamine + MurAc(oyl-L-Ala-D-gamma-Glu-L-Lys-D-Ala-D-Ala)-diphospho- undecaprenol <=> UDP + Undecaprenyl-diphospho-N-acetylmuramoyl-(N-acetylglucosamine)-L-alanyl-gamma-D-glutamyl-L-lysyl-D-alanyl-D-alanine  (cytosol)
   Genes: spy:SPy_1524

7. L-alanyl-tRNA:undecaprenyl-diphospho-N-acetylmuramoyl-(N-acetylglucosamine)-L-alanyl-gamma-D-glutamyl-L-lysyl-D-alanyl-D-alanine N6-alanyltransferase, EC 2.3.2.10
   Undecaprenyl-diphospho-N-acetylmuramoyl-(N-acetylglucosamine)-L-alanyl-gamma-D-glutamyl-L-lysyl-D-alanyl-D-alanine + L-Alanyl-tRNA <=> Undecaprenyl-diphospho-N-acetylmuramoyl-(N-acetylglucosamine)-L-alanyl-gamma-D-glutamyl-L-lysyl-(L-alanyl)-D-alanyl-D-alanine + H+ + tRNA(Ala)  (cytosol)
   Genes: spy:SPy_1205 or spy:SPy_0616

8. L-alanyl-tRNA:undecaprenyl-diphospho-N-acetylmuramoyl-(N-acetylglucosamine)-L-alanyl-gamma-D-glutamyl-L-lysyl-(L-alanyl)-D-alanyl-D-alanine alanyltransferase, EC 2.3.2.-
   L-Alanyl-tRNA + Undecaprenyl-diphospho-N-acetylmuramoyl-(N-acetylglucosamine)-L-alanyl-gamma-D-glutamyl-L-lysyl-(L-alanyl)-D-alanyl-D-alanine <=> Undecaprenyl-diphospho-N-acetylmuramoyl-(N-acetylglucosamine)-L-alanyl-gamma-D-glutamyl-L-lysyl-(L-alanyl-L-alanyl)-D-alanyl-D-alanine + H+ + tRNA(Ala)  (cytosol)
   Genes: spy:SPy_0615

9. Undecaprenyl-diphosphate phosphohydrolase, EC 3.6.1.27
   Bactoprenyl diphosphate + H2O => Phosphate + 2 H+ + Undecaprenylphosphate  (cytosol)
   Genes: spy:SPy_0280 or spy:SPy_0374

10. Udp-N-Acetylmuramoyl-L-Alanyl-D-Glutamate:L-Lysine Gamma-Ligase (Adp-Forming), EC 6.3.2.7
   ATP + L-Lysine + UDP-N-acetylmuramoyl-L-alanyl-D-glutamate => UDP-N-acetylmuramoyl-L-alanyl-D-glutamyl-L-lysine + ADP + Phosphate + H+  (cytosol)
   Genes: spy:SPy_0388

11. Udp-N-Acetylmuramoyl-L-Alanyl-D-Glutamyl-L-Lysine:Alanyl-D-Alanine Ligase (Adp-Forming), EC 6.3.2.10
   UDP-N-acetylmuramoyl-L-alanyl-D-glutamyl-L-lysine + ATP + Ala-Ala <=> UDP-N-acetylmuramoyl-L-alanyl-D-glutamyl-L-lysyl-D-alanyl-D-alanine + ADP + Phosphate + H+  (cytosol)
   Genes: spy:SPy_1420 or slac:SKTS_14590 or halk:CUU95_12670